Path2Models BMID000000140222: Lipopolysaccharide biosynthesis
Organism: Escherichia coli str. K-12 substr. MG1655
21 reactions and 17 genes.
The model assigns no subsystems; reactions are grouped by the KEGG pathway of their KEGG reaction, so a group may be only a fragment of its pathway. Arrows are two-way because the pipeline did not curate directions.

1. UDPglucose:lipopolysaccharide glucosyltransferase, EC 2.4.1.-, 2.4.1.58
   UDP + D-glucosyllipopolysaccharide <-> 1-acyl-sn-glycero-3-phosphoserine + UDP-D-glucose(2-)  (intracellular)
   Genes: waaJ [b3626]

2. D-glycero-beta-D-manno-heptose-7-phosphate aldose-ketose-isomerase, EC 5.3.1.28
   sedoheptulose 7-phosphate(2-) <-> D-glycero-beta-D-manno-heptose 7-phosphate  (intracellular)
   Genes: gmhA [b0222]

3. ATP:D-glycero-beta-D-manno-heptose 7-phosphate 1-phosphotransferase, EC 2.7.1.167
   H(+) + D-glycero-beta-D-manno-heptose 1,7-bisphosphate + ADP <-> D-glycero-beta-D-manno-heptose 7-phosphate + ATP  (intracellular)
   Genes: hldE [b3052]

4. D-glycero-beta-D-manno-heptose 1,7-bisphosphate 7-phosphohydrolase, EC 3.1.3.82
   D-glycero-beta-D-manno-heptose 1,7-bisphosphate + H2O <-> D-glycero-beta-D-manno-heptose 1-phosphate + phosphate  (intracellular)
   Genes: gmhB [b0200]

5. ATP:D-glycero-beta-D-manno-heptose 1-phosphate adenylyltransferase, EC 2.7.7.70
   H(+) + D-glycero-beta-D-manno-heptose 1-phosphate + ATP <-> diphosphate(3-) + ADP-D-glycero-D-manno-heptose(2-)  (intracellular)
   Genes: hldE [b3052]

6. ADP-D-glycero-D-manno-heptose 6-epimerase, EC 5.1.3.20
   ADP-D-glycero-D-manno-heptose(2-) <-> ADP-L-glycero-beta-D-manno-heptose  (intracellular)
   Genes: rfaD [b3619]

7. CTP:3-deoxy-D-manno-octulosonate cytidylyltransferase, EC 2.7.7.38
   H(+) + diphosphate(3-) + CMP-3-deoxy-D-manno-octulosonate <-> CTP(3-) + 3-deoxy-D-manno-octulosonate  (intracellular)
   Genes: kdsB [b0918]

8. 3-Deoxy-D-manno-octulosonate-8-phosphate 8-phosphohydrolase, EC 3.1.3.45
   phosphate + 3-deoxy-D-manno-octulosonate <-> 8-phosphonato-3-deoxy-D-manno-oct-2-ulosonate(3-) + H2O  (intracellular)
   Genes: kdsC [b3198]

9. phosphoenolpyruvate:D-arabinose-5-phosphate C-(1-carboxyvinyl)transferase (phosphate-hydrolysing, 2-carboxy-2-oxoethyl-forming), EC 2.5.1.55, 4.1.2.16
   D-arabinose 5-phosphate + H2O + phosphoenolpyruvate <-> 8-phosphonato-3-deoxy-D-manno-oct-2-ulosonate(3-) + phosphate  (intracellular)
   Genes: kdsA [b1215]

10. R05075, EC 2.3.1.-
   holo-[acyl-carrier protein] + Kdo2-lipid A(6-) <-> (KDO)2-(lauroyl)-lipid IVA + myristoyl-[acyl-carrier protein]  (intracellular)
   Genes: lpxM [b1855]

11. R05146, EC 2.3.1.-
   (KDO)2-(lauroyl)-lipid IVA + holo-[acyl-carrier protein] <-> a dodecanoyl-[acp] + (KDO)2-lipid IVA  (intracellular)
   Genes: lpxL [b1054]

12. CMP-3-deoxy-D-manno-oct-2-ulosonate:(KDO)-lipid IVA 3-deoxy-D-manno-oct-2-ulosonate transferase, EC 2.4.99.13
   H(+) + CMP + (KDO)2-lipid IVA <-> (KDO)-lipid IVA + CMP-3-deoxy-D-manno-octulosonate  (intracellular)
   Genes: waaA [b3633]

13. CMP-3-deoxy-D-manno-oct-2-ulosonate:lipid IVA 3-deoxy-D-manno-oct-2-ulosonate transferase, EC 2.4.99.12
   H(+) + (KDO)-lipid IVA + CMP <-> lipid IVA(4-) + CMP-3-deoxy-D-manno-octulosonate  (intracellular)
   Genes: waaA [b3633]

14. ATP:2,3,2',3'-tetrakis(3-hydroxytetradecanoyl)-D-glucosaminyl-beta-D-1,6-glucosaminyl-alpha-phosphate 4-O'-phosphotransferase, EC 2.7.1.130
   H(+) + lipid IVA(4-) + ADP <-> lipid A disaccharide + ATP  (intracellular)
   Genes: lpxK [b0915]

15. UDP-2,3-bis(3-hydroxytetradecanoyl)glucosamine:2,3-bis-(3-hydroxytetradecanoyl)-alpha-D-glucosaminyl-1-phosphate 2,3-bis(3-hydroxytetradecanoyl)-glucosaminyltransferase, EC 2.4.1.182
   H(+) + lipid A disaccharide + UDP <-> UDP-2,3-bis(3-hydroxytetradecanoyl)-D-glucosamine(2-) + lipid X(2-)  (intracellular)
   Genes: lpxB [b0182]

16. UDP-2,3-bis[(3R)-3-hydroxymyristoyl]-alpha-D-glucosamine 2,3-bis[(3R)-3-hydroxymyristoyl]-beta-D-glucosaminyl 1-phosphate phosphohydrolase, EC 3.6.1.54
   2 H(+) + lipid X(2-) + UMP(2-) <-> UDP-2,3-bis(3-hydroxytetradecanoyl)-D-glucosamine(2-) + H2O  (intracellular)
   Genes: lpxH [b0524]

17. (3R)-3-hydroxymyristoyl-[acyl-carrier protein]:UDP-3-O-[(3R)-3-hydroxymyristoyl]-alpha-D-glucosamine N-acetyltransferase, EC 2.3.1.191
   UDP-2,3-bis(3-hydroxytetradecanoyl)-D-glucosamine(2-) + holo-[acyl-carrier protein] <-> (3R)-3-Hydroxytetradecanoyl-[acyl-carrier protein] + UDP-3-O-[(3R)-3-hydroxytetradecanoyl]-D-glucosamine(1-)  (intracellular)
   Genes: lpxD [b0179]

18. (R)-3-Hydroxytetradecanoly-[acyl-carrier-protein]:UDP-N-acetyl-glucosamine 3-O-(3-hydroxytetradecanoyl)transferase, EC 2.3.1.129
   UDP-3-O-[(3R)-3-hydroxytetradecanoyl]-N-acetyl-alpha-D-glucosamine + holo-[acyl-carrier protein] <-> (3R)-3-Hydroxytetradecanoyl-[acyl-carrier protein] + UDP-N-acetyl-alpha-D-glucosamine(2-)  (intracellular)
   Genes: lpxA [b0181]

19. UDP-3-O-[(3R)-3-hydroxymyristoyl]-N-acetylglucosamine amidohydrolase, EC 3.5.1.108
   H2O + UDP-3-O-[(3R)-3-hydroxytetradecanoyl]-N-acetyl-alpha-D-glucosamine <-> UDP-3-O-[(3R)-3-hydroxytetradecanoyl]-D-glucosamine(1-) + acetate  (intracellular)
   Genes: lpxC [b0096]

20. D-glycero-alpha-D-manno-heptose 1,7-bisphosphate 7-phosphohydrolase, EC 3.1.3.83
   H2O + D-glycero-alpha-D-manno-heptose 1,7-bisphosphate <-> D-glycero-alpha-D-manno-heptose 1-phosphate + phosphate  (intracellular)
   Genes: gmhB [b0200]

21. D-glycero-alpha-D-manno-heptose 7-phosphate aldose-ketose-isomerase, EC 5.3.1.28
   sedoheptulose 7-phosphate(2-) <-> D-glycero-alpha-D-manno-heptose 7-phosphate  (intracellular)
   Genes: gmhA [b0222]